A KEGG organism pathway
Organism: Conexibacter woesei (Prokaryotes > Bacteria > Actinomycetota > Conexibacter)
Derived from the reference map by orthology, which does not show that the pathway is active here.

Reaction sequence 1 (genes listed for only part of it)
1. Palmitoyl-CoA => trans-Hexadec-2-enoyl-CoA. Palmitoyl-CoA + FAD <=> trans-Hexadec-2-enoyl-CoA + FADH2 (R01279, EC 1.3.8.7). Catalysed by acyl-CoA dehydrogenase: Cwoe_0199, Cwoe_0410, Cwoe_0834, Cwoe_1588, Cwoe_1659, Cwoe_2160, Cwoe_4008, Cwoe_4400, Cwoe_4575, Cwoe_5073.
2. trans-Hexadec-2-enoyl-CoA <=> (S)-3-Hydroxyhexadecanoyl-CoA. (S)-3-Hydroxyhexadecanoyl-CoA <=> trans-Hexadec-2-enoyl-CoA + H2O (R04738, EC 4.2.1.17). Catalysed by 3-hydroxyacyl-CoA dehydrogenase / enoyl-CoA hydratase / 3-hydroxybutyryl-CoA epimerase: Cwoe_1505.
3. (S)-3-Hydroxyhexadecanoyl-CoA <=> 3-Oxopalmitoyl-CoA. (S)-3-Hydroxyhexadecanoyl-CoA + NAD+ <=> 3-Oxopalmitoyl-CoA + NADH + H+ (R04737, EC 1.1.1.35). Catalysed by 3-hydroxyacyl-CoA dehydrogenase / enoyl-CoA hydratase / 3-hydroxybutyryl-CoA epimerase: Cwoe_1505.
4. 3-Oxopalmitoyl-CoA <=> Tetradecanoyl-CoA + Acetyl-CoA. Tetradecanoyl-CoA + Acetyl-CoA <=> CoA + 3-Oxopalmitoyl-CoA (R03991, EC 2.3.1.16). Catalysed by acetyl-CoA acyltransferase: Cwoe_2064.
5. Tetradecanoyl-CoA => trans-Tetradec-2-enoyl-CoA. Tetradecanoyl-CoA + FAD <=> trans-Tetradec-2-enoyl-CoA + FADH2 (R03990, EC 1.3.8.7). Catalysed by acyl-CoA dehydrogenase: Cwoe_0199, Cwoe_0410, Cwoe_0834, Cwoe_1588, Cwoe_1659, Cwoe_2160, Cwoe_4008, Cwoe_4400, Cwoe_4575, Cwoe_5073.
6. trans-Tetradec-2-enoyl-CoA <=> (S)-3-Hydroxytetradecanoyl-CoA. (S)-3-Hydroxytetradecanoyl-CoA <=> trans-Tetradec-2-enoyl-CoA + H2O (R04740, EC 4.2.1.17). Catalysed by 3-hydroxyacyl-CoA dehydrogenase / enoyl-CoA hydratase / 3-hydroxybutyryl-CoA epimerase: Cwoe_1505.
7. (S)-3-Hydroxytetradecanoyl-CoA <=> 3-Oxotetradecanoyl-CoA. (S)-3-Hydroxytetradecanoyl-CoA + NAD+ <=> 3-Oxotetradecanoyl-CoA + NADH (R04739, EC 1.1.1.35). Catalysed by 3-hydroxyacyl-CoA dehydrogenase / enoyl-CoA hydratase / 3-hydroxybutyryl-CoA epimerase: Cwoe_1505.
8. 3-Oxotetradecanoyl-CoA <=> Lauroyl-CoA + Acetyl-CoA. Lauroyl-CoA + Acetyl-CoA <=> CoA + 3-Oxotetradecanoyl-CoA (R03858, EC 2.3.1.16). Catalysed by acetyl-CoA acyltransferase: Cwoe_2064.
9. Lauroyl-CoA => 2-trans-Dodecenoyl-CoA. Lauroyl-CoA + FAD <=> 2-trans-Dodecenoyl-CoA + FADH2 (R03857, EC 1.3.8.7). Catalysed by acyl-CoA dehydrogenase: Cwoe_0199, Cwoe_0410, Cwoe_0834, Cwoe_1588, Cwoe_1659, Cwoe_2160, Cwoe_4008, Cwoe_4400, Cwoe_4575, Cwoe_5073.
10. 2-trans-Dodecenoyl-CoA <=> (S)-3-Hydroxydodecanoyl-CoA. (S)-3-Hydroxydodecanoyl-CoA <=> 2-trans-Dodecenoyl-CoA + H2O (R04170, EC 4.2.1.17). Catalysed by 3-hydroxyacyl-CoA dehydrogenase / enoyl-CoA hydratase / 3-hydroxybutyryl-CoA epimerase: Cwoe_1505.
11. (S)-3-Hydroxydodecanoyl-CoA <=> 3-Oxododecanoyl-CoA. (S)-3-Hydroxydodecanoyl-CoA + NAD+ <=> 3-Oxododecanoyl-CoA + NADH + H+ (R04741, EC 1.1.1.35). Catalysed by 3-hydroxyacyl-CoA dehydrogenase / enoyl-CoA hydratase / 3-hydroxybutyryl-CoA epimerase: Cwoe_1505.
12. 3-Oxododecanoyl-CoA <=> Decanoyl-CoA + Acetyl-CoA. Decanoyl-CoA + Acetyl-CoA <=> CoA + 3-Oxododecanoyl-CoA (R04742, EC 2.3.1.16). Catalysed by acetyl-CoA acyltransferase: Cwoe_2064.
13. Decanoyl-CoA => trans-Dec-2-enoyl-CoA. Decanoyl-CoA + FAD <=> trans-Dec-2-enoyl-CoA + FADH2 (R04754, EC 1.3.8.7). Catalysed by acyl-CoA dehydrogenase: Cwoe_0199, Cwoe_0410, Cwoe_0834, Cwoe_1588, Cwoe_1659, Cwoe_2160, Cwoe_4008, Cwoe_4400, Cwoe_4575, Cwoe_5073.
14. trans-Dec-2-enoyl-CoA <=> (S)-Hydroxydecanoyl-CoA. (S)-Hydroxydecanoyl-CoA <=> trans-Dec-2-enoyl-CoA + H2O (R04744, EC 4.2.1.17). Catalysed by 3-hydroxyacyl-CoA dehydrogenase / enoyl-CoA hydratase / 3-hydroxybutyryl-CoA epimerase: Cwoe_1505.
15. (S)-Hydroxydecanoyl-CoA <=> 3-Oxodecanoyl-CoA. Reaction R04743. No gene is listed for this step.
16. 3-Oxodecanoyl-CoA <=> Octanoyl-CoA + Acetyl-CoA. Octanoyl-CoA + Acetyl-CoA <=> CoA + 3-Oxodecanoyl-CoA (R03778, EC 2.3.1.16). Catalysed by acetyl-CoA acyltransferase: Cwoe_2064.
17. Octanoyl-CoA => trans-Oct-2-enoyl-CoA. Octanoyl-CoA + FAD <=> trans-Oct-2-enoyl-CoA + FADH2 (R03777, EC 1.3.8.7). Catalysed by acyl-CoA dehydrogenase: Cwoe_0199, Cwoe_0410, Cwoe_0834, Cwoe_1588, Cwoe_1659, Cwoe_2160, Cwoe_4008, Cwoe_4400, Cwoe_4575, Cwoe_5073.
18. trans-Oct-2-enoyl-CoA <=> (S)-3-Hydroxyoctanoyl-CoA. (S)-3-Hydroxyoctanoyl-CoA <=> trans-Oct-2-enoyl-CoA + H2O (R04746, EC 4.2.1.17). Catalysed by 3-hydroxyacyl-CoA dehydrogenase / enoyl-CoA hydratase / 3-hydroxybutyryl-CoA epimerase: Cwoe_1505.
19. (S)-3-Hydroxyoctanoyl-CoA <=> 3-Oxooctanoyl-CoA. (S)-3-Hydroxyoctanoyl-CoA + NAD+ <=> 3-Oxooctanoyl-CoA + NADH + H+ (R04745, EC 1.1.1.35). Catalysed by 3-hydroxyacyl-CoA dehydrogenase / enoyl-CoA hydratase / 3-hydroxybutyryl-CoA epimerase: Cwoe_1505.
20. 3-Oxooctanoyl-CoA <=> Hexanoyl-CoA + Acetyl-CoA. Hexanoyl-CoA + Acetyl-CoA <=> CoA + 3-Oxooctanoyl-CoA (R04747, EC 2.3.1.16). Catalysed by acetyl-CoA acyltransferase: Cwoe_2064.
21. Hexanoyl-CoA => trans-Hex-2-enoyl-CoA. Hexanoyl-CoA + FAD <=> trans-Hex-2-enoyl-CoA + FADH2 (R04751, EC 1.3.8.7). Catalysed by acyl-CoA dehydrogenase: Cwoe_0199, Cwoe_0410, Cwoe_0834, Cwoe_1588, Cwoe_1659, Cwoe_2160, Cwoe_4008, Cwoe_4400, Cwoe_4575, Cwoe_5073.
22. trans-Hex-2-enoyl-CoA <=> (S)-Hydroxyhexanoyl-CoA. (S)-Hydroxyhexanoyl-CoA <=> trans-Hex-2-enoyl-CoA + H2O (R04749, EC 4.2.1.17). Catalysed by 3-hydroxyacyl-CoA dehydrogenase / enoyl-CoA hydratase / 3-hydroxybutyryl-CoA epimerase: Cwoe_1505.
23. (S)-Hydroxyhexanoyl-CoA <=> 3-Oxohexanoyl-CoA. (S)-Hydroxyhexanoyl-CoA + NAD+ <=> 3-Oxohexanoyl-CoA + NADH + H+ (R04748, EC 1.1.1.35). Catalysed by 3-hydroxyacyl-CoA dehydrogenase / enoyl-CoA hydratase / 3-hydroxybutyryl-CoA epimerase: Cwoe_1505.
24. 3-Oxohexanoyl-CoA <=> Butanoyl-CoA + Acetyl-CoA. Acetyl-CoA + Butanoyl-CoA <=> CoA + 3-Oxohexanoyl-CoA (R01177, EC 2.3.1.16, 2.3.1.9). Catalysed by acetyl-CoA C-acetyltransferase: Cwoe_0195, Cwoe_0305, Cwoe_1504, Cwoe_2056, Cwoe_2347, Cwoe_2359, Cwoe_4001, Cwoe_4643, Cwoe_4698; acetyl-CoA acyltransferase: Cwoe_2064.
25. Butanoyl-CoA <=> Crotonoyl-CoA. Butanoyl-CoA + FAD <=> FADH2 + Crotonoyl-CoA (R01175, EC 1.3.8.7). Catalysed by acyl-CoA dehydrogenase: Cwoe_0199, Cwoe_0410, Cwoe_0834, Cwoe_1588, Cwoe_1659, Cwoe_2160, Cwoe_4008, Cwoe_4400, Cwoe_4575, Cwoe_5073.
26. Crotonoyl-CoA <=> (S)-3-Hydroxybutanoyl-CoA. (S)-3-Hydroxybutanoyl-CoA <=> Crotonoyl-CoA + H2O (R03026, EC 4.2.1.17). Catalysed by 3-hydroxyacyl-CoA dehydrogenase / enoyl-CoA hydratase / 3-hydroxybutyryl-CoA epimerase: Cwoe_1505.
27. (S)-3-Hydroxybutanoyl-CoA <=> Acetoacetyl-CoA. (S)-3-Hydroxybutanoyl-CoA + NAD+ <=> Acetoacetyl-CoA + NADH + H+ (R01975, EC 1.1.1.35). Catalysed by 3-hydroxyacyl-CoA dehydrogenase / enoyl-CoA hydratase / 3-hydroxybutyryl-CoA epimerase: Cwoe_1505.
28. Acetoacetyl-CoA <=> Acetyl-CoA. 2 Acetyl-CoA <=> CoA + Acetoacetyl-CoA (R00238, EC 2.3.1.16, 2.3.1.9). Catalysed by acetyl-CoA C-acetyltransferase: Cwoe_0195, Cwoe_0305, Cwoe_1504, Cwoe_2056, Cwoe_2347, Cwoe_2359, Cwoe_4001, Cwoe_4643, Cwoe_4698; acetyl-CoA acyltransferase: Cwoe_2064.

Further reactions
* Acetyl-[acyl-carrier protein] + Malonyl-[acyl-carrier protein] => Acetoacetyl-[acp]. Acetyl-[acyl-carrier protein] + Malonyl-[acyl-carrier protein] <=> Acetoacetyl-[acp] + CO2 + Acyl-carrier protein (R04355, EC 2.3.1.179). Catalysed by 3-oxoacyl-[acyl-carrier-protein] synthase II: Cwoe_4158.
* Acetoacetyl-[acp] => (3R)-3-Hydroxybutanoyl-[acyl-carrier protein]. (3R)-3-Hydroxybutanoyl-[acyl-carrier protein] + NADP+ <=> Acetoacetyl-[acp] + NADPH + H+ (R04533, EC 1.1.1.100). Catalysed by 3-oxoacyl-[acyl-carrier protein] reductase: Cwoe_0110, Cwoe_0120, Cwoe_0196, Cwoe_0372, Cwoe_0409, Cwoe_1585, Cwoe_1940, Cwoe_1942, Cwoe_1947, Cwoe_2045, Cwoe_2353, Cwoe_3311, Cwoe_3977, Cwoe_4011, Cwoe_4160, Cwoe_4387.
* Butyryl-[acp] + Malonyl-[acyl-carrier protein] => 3-Oxohexanoyl-[acp]. Butyryl-[acp] + Malonyl-[acyl-carrier protein] <=> 3-Oxohexanoyl-[acp] + CO2 + Acyl-carrier protein (R04952, EC 2.3.1.179). Catalysed by 3-oxoacyl-[acyl-carrier-protein] synthase II: Cwoe_4158.
* 3-Oxohexanoyl-[acp] => (3R)-3-Hydroxyhexanoyl-[acyl-carrier protein]. (3R)-3-Hydroxyhexanoyl-[acyl-carrier protein] + NADP+ <=> 3-Oxohexanoyl-[acp] + NADPH + H+ (R04953, EC 1.1.1.100). Catalysed by 3-oxoacyl-[acyl-carrier protein] reductase: Cwoe_0110, Cwoe_0120, Cwoe_0196, Cwoe_0372, Cwoe_0409, Cwoe_1585, Cwoe_1940, Cwoe_1942, Cwoe_1947, Cwoe_2045, Cwoe_2353, Cwoe_3311, Cwoe_3977, Cwoe_4011, Cwoe_4160, Cwoe_4387.
* Hexanoyl-[acp] + Malonyl-[acyl-carrier protein] => 3-Oxooctanoyl-[acp]. Hexanoyl-[acp] + Malonyl-[acyl-carrier protein] <=> 3-Oxooctanoyl-[acp] + CO2 + Acyl-carrier protein (R04957, EC 2.3.1.179). Catalysed by 3-oxoacyl-[acyl-carrier-protein] synthase II: Cwoe_4158.
* 3-Oxooctanoyl-[acp] => (3R)-3-Hydroxyoctanoyl-[acyl-carrier protein]. (3R)-3-Hydroxyoctanoyl-[acyl-carrier protein] + NADP+ <=> 3-Oxooctanoyl-[acp] + NADPH + H+ (R04536, EC 1.1.1.100). Catalysed by 3-oxoacyl-[acyl-carrier protein] reductase: Cwoe_0110, Cwoe_0120, Cwoe_0196, Cwoe_0372, Cwoe_0409, Cwoe_1585, Cwoe_1940, Cwoe_1942, Cwoe_1947, Cwoe_2045, Cwoe_2353, Cwoe_3311, Cwoe_3977, Cwoe_4011, Cwoe_4160, Cwoe_4387.
* Octanoyl-[acp] + Malonyl-[acyl-carrier protein] => 3-Oxodecanoyl-[acp]. Octanoyl-[acp] + Malonyl-[acyl-carrier protein] <=> 3-Oxodecanoyl-[acp] + CO2 + Acyl-carrier protein (R04960, EC 2.3.1.179). Catalysed by 3-oxoacyl-[acyl-carrier-protein] synthase II: Cwoe_4158.
* 3-Oxodecanoyl-[acp] => (3R)-3-Hydroxydecanoyl-[acyl-carrier protein]. (3R)-3-Hydroxydecanoyl-[acyl-carrier protein] + NADP+ <=> 3-Oxodecanoyl-[acp] + NADPH (R04534, EC 1.1.1.100). Catalysed by 3-oxoacyl-[acyl-carrier protein] reductase: Cwoe_0110, Cwoe_0120, Cwoe_0196, Cwoe_0372, Cwoe_0409, Cwoe_1585, Cwoe_1940, Cwoe_1942, Cwoe_1947, Cwoe_2045, Cwoe_2353, Cwoe_3311, Cwoe_3977, Cwoe_4011, Cwoe_4160, Cwoe_4387.
* Decanoyl-[acp] + Malonyl-[acyl-carrier protein] => 3-Oxododecanoyl-[acp]. Decanoyl-[acp] + Malonyl-[acyl-carrier protein] <=> 3-Oxododecanoyl-[acp] + CO2 + Acyl-carrier protein (R04963, EC 2.3.1.179). Catalysed by 3-oxoacyl-[acyl-carrier-protein] synthase II: Cwoe_4158.
* 3-Oxododecanoyl-[acp] => (3R)-3-Hydroxydodecanoyl-[acyl-carrier protein]. (3R)-3-Hydroxydodecanoyl-[acyl-carrier protein] + NADP+ <=> 3-Oxododecanoyl-[acp] + NADPH + H+ (R04964, EC 1.1.1.100). Catalysed by 3-oxoacyl-[acyl-carrier protein] reductase: Cwoe_0110, Cwoe_0120, Cwoe_0196, Cwoe_0372, Cwoe_0409, Cwoe_1585, Cwoe_1940, Cwoe_1942, Cwoe_1947, Cwoe_2045, Cwoe_2353, Cwoe_3311, Cwoe_3977, Cwoe_4011, Cwoe_4160, Cwoe_4387.
* Dodecanoyl-[acyl-carrier protein] + Malonyl-[acyl-carrier protein] => 3-Oxotetradecanoyl-[acp]. Dodecanoyl-[acyl-carrier protein] + Malonyl-[acyl-carrier protein] <=> 3-Oxotetradecanoyl-[acp] + CO2 + Acyl-carrier protein (R04726, EC 2.3.1.179). Catalysed by 3-oxoacyl-[acyl-carrier-protein] synthase II: Cwoe_4158.
* 3-Oxotetradecanoyl-[acp] => (3R)-3-Hydroxytetradecanoyl-[acyl-carrier protein]. (3R)-3-Hydroxytetradecanoyl-[acyl-carrier protein] + NADP+ <=> 3-Oxotetradecanoyl-[acp] + NADPH + H+ (R04566, EC 1.1.1.100). Catalysed by 3-oxoacyl-[acyl-carrier protein] reductase: Cwoe_0110, Cwoe_0120, Cwoe_0196, Cwoe_0372, Cwoe_0409, Cwoe_1585, Cwoe_1940, Cwoe_1942, Cwoe_1947, Cwoe_2045, Cwoe_2353, Cwoe_3311, Cwoe_3977, Cwoe_4011, Cwoe_4160, Cwoe_4387.
* Tetradecanoyl-[acp] + Malonyl-[acyl-carrier protein] => 3-Oxohexadecanoyl-[acp]. Tetradecanoyl-[acp] + Malonyl-[acyl-carrier protein] <=> 3-Oxohexadecanoyl-[acp] + CO2 + Acyl-carrier protein (R04968, EC 2.3.1.179). Catalysed by 3-oxoacyl-[acyl-carrier-protein] synthase II: Cwoe_4158.
* 3-Oxohexadecanoyl-[acp] => (3R)-3-Hydroxypalmitoyl-[acyl-carrier protein]. (3R)-3-Hydroxypalmitoyl-[acyl-carrier protein] + NADP+ <=> 3-Oxohexadecanoyl-[acp] + NADPH + H+ (R04543, EC 1.1.1.100). Catalysed by 3-oxoacyl-[acyl-carrier protein] reductase: Cwoe_0110, Cwoe_0120, Cwoe_0196, Cwoe_0372, Cwoe_0409, Cwoe_1585, Cwoe_1940, Cwoe_1942, Cwoe_1947, Cwoe_2045, Cwoe_2353, Cwoe_3311, Cwoe_3977, Cwoe_4011, Cwoe_4160, Cwoe_4387.
* Acetyl-CoA => Malonyl-CoA. ATP + Acetyl-CoA + HCO3- <=> ADP + Orthophosphate + Malonyl-CoA (R00742, EC 6.4.1.2). Catalysed by acetyl-CoA carboxylase biotin carboxyl carrier protein: Cwoe_1576; acetyl-CoA/propionyl-CoA/long-chain acyl-CoA carboxylase, biotin carboxylase, biotin carboxyl carrier protein: Cwoe_5538.
* Acetyl-CoA + Malonyl-[acyl-carrier protein] => Acetoacetyl-[acp]. Acetyl-CoA + Malonyl-[acyl-carrier protein] <=> Acetoacetyl-[acp] + CoA + CO2 (R10707, EC 2.3.1.180). Catalysed by 3-oxoacyl-[acyl-carrier-protein] synthase III: Cwoe_4161.
* Hexadecanoic acid => Palmitoyl-CoA. ATP + Hexadecanoic acid + CoA <=> AMP + Palmitoyl-CoA + Diphosphate (R01280, EC 6.2.1.3). Catalysed by long-chain-fatty-acid---CoA ligase: Cwoe_0411, Cwoe_1008, Cwoe_1388, Cwoe_1423, Cwoe_2675.
* Hexadecanoyl-[acp] => 3-Oxostearoyl-[acp]. Hexadecanoyl-[acp] + Malonyl-[acyl-carrier protein] <=> 3-Oxostearoyl-[acp] + Acyl-carrier protein + CO2 (R07762, EC 2.3.1.179). Catalysed by 3-oxoacyl-[acyl-carrier-protein] synthase II: Cwoe_4158.
* 3-Oxostearoyl-[acp] => (3R)-3-Hydroxyoctadecanoyl-[acyl-carrier protein]. 3-Oxostearoyl-[acp] + NADPH + H+ <=> (3R)-3-Hydroxyoctadecanoyl-[acyl-carrier protein] + NADP+ (R07763, EC 1.1.1.100). Catalysed by 3-oxoacyl-[acyl-carrier protein] reductase: Cwoe_0110, Cwoe_0120, Cwoe_0196, Cwoe_0372, Cwoe_0409, Cwoe_1585, Cwoe_1940, Cwoe_1942, Cwoe_1947, Cwoe_2045, Cwoe_2353, Cwoe_3311, Cwoe_3977, Cwoe_4011, Cwoe_4160, Cwoe_4387.
* Links Stearoyl-CoA and Oleoyl-CoA. Stearoyl-CoA + 2 Ferrocytochrome b5 + Oxygen + 2 H+ <=> Oleoyl-CoA + 2 Ferricytochrome b5 + 2 H2O (R02222, EC 1.14.19.1). Catalysed by stearoyl-CoA desaturase (Delta-9 desaturase): Cwoe_4186, Cwoe_4990.
* Links Stearoyl-CoA and Oleoyl-CoA. Stearoyl-CoA + NADPH + H+ + Oxygen <=> Oleoyl-CoA + NADP+ + 2 H2O (R12048, EC 1.14.19.-). Catalysed by NADPH-dependent stearoyl-CoA 9-desaturase: Cwoe_1400, Cwoe_5661; stearoyl-CoA 9-desaturase NADPH oxidoreductase: Cwoe_1401, Cwoe_5662.

The pathway described above: Fatty acid metabolism - Conexibacter woesei
KEGG pathway cwo01212
Class: Pathway map

Modules complete in this genome
* beta-Oxidation, acyl-CoA synthesis (M00086)
* beta-Oxidation (M00087)
